The Consensus Genome-Scale Metabolic Model of Yeast (hongzhonglu/digital_cell_course): Transport [c, g]
Organism: Saccharomyces cerevisiae S288C
14 reactions and 2 genes.

1. GDP-mannose antiport (r_1165)
   GDP-alpha-D-mannose [cytoplasm] + GMP [Golgi] → GDP-alpha-D-mannose [Golgi] + GMP [cytoplasm]
   Genes: VRG4
   Evidence: PMID 9395539

2. GDP-alpha-D-mannose transport (r_1803)
   GDP-alpha-D-mannose [cytoplasm] ⇌ GDP-alpha-D-mannose [Golgi]
   Genes: VRG4

3. UDPgalactose transport (r_1271)
   UDP-D-galactose [cytoplasm] → UDP-D-galactose [Golgi]
   Genes: HUT1
   Evidence: PMID 11284009

4. GDP transport (r_1801)
   GDP [Golgi] ⇌ GDP [cytoplasm]

5. H+ diffusion (r_1826)
   H+ [cytoplasm] ⇌ H+ [Golgi]

6. water diffusion (r_2095)
   H2O [cytoplasm] ⇌ H2O [Golgi]

7. ceramide transport (r_4051)
   ceramide backbone [Golgi] → ceramide backbone [cytoplasm]
   Note: pseudo-reaction part of the SLIMEr formalism (PR #112); units in mg/gDWh

8. inositol phosphomannosylinositol phosphoceramide transport (r_4052)
   inositol phosphomannosylinositol phosphoceramide backbone [Golgi] → inositol phosphomannosylinositol phosphoceramide backbone [cytoplasm]
   Note: pseudo-reaction part of the SLIMEr formalism (PR #112); units in mg/gDWh

9. inositol-P-ceramide transport (r_4053)
   inositol-P-ceramide backbone [Golgi] → inositol-P-ceramide backbone [cytoplasm]
   Note: pseudo-reaction part of the SLIMEr formalism (PR #112); units in mg/gDWh

10. mannosylinositol phosphorylceramide transport (r_4054)
   mannosylinositol phosphorylceramide backbone [Golgi] → mannosylinositol phosphorylceramide backbone [cytoplasm]
   Note: pseudo-reaction part of the SLIMEr formalism (PR #112); units in mg/gDWh

11. phosphate transport (r_4607)
   phosphate [cytoplasm] ⇌ phosphate [Golgi]
   Note: added after Gapfilling (PR #185); rhea:32823; unknown transporter

12. UDP transport (r_4609)
   UDP [cytoplasm] ⇌ UDP [Golgi]
   Note: added after Gapfilling (PR #185); unknown transporter

13. UMP transport (r_4611)
   UMP [cytoplasm] ⇌ UMP [Golgi]
   Note: added after Gapfilling (PR #185); rhea:27926; unknown transporter

14. UDP-N-acetyl-alpha-D-glucosamine transport (r_4628)
   UDP-N-acetyl-alpha-D-glucosamine [cytoplasm] ⇌ UDP-N-acetyl-alpha-D-glucosamine [Golgi]
   Note: added after Gapfilling (PR #185); seed:rxn09342; unknown transporter